One subsystem of Path2Models BMID000000140559, a genome-scale metabolic model of Gordonia bronchialis (strain ATCC 25592 / DSM 43247 / JCM 3198 / NCTC 10667): 4 reactions and 18 genes.
The model assigns no subsystems; reactions are grouped by the KEGG pathway of their KEGG reaction, so a group may be only a fragment of its pathway. Arrows are two-way because the pipeline did not curate directions.

- H(+) + NADH(2-) + 3-oxoadipyl-CoA(5-) ⇌ 3-hydroxyadipyl-CoA + NAD(+) in the intracellular. (S)-3-hydroxyacyl-CoA:NAD+ oxidoreductase (EC 1.1.1.157, 1.1.1.35), encoded by Gbro_0764 or Gbro_4129 or Gbro_4503 or MetaCyc_GHJF_4544_MONOMER.
- H2O + 2,3-didehydroadipoyl-CoA ⇌ 3-hydroxyadipyl-CoA in the intracellular. (3S)-3-hydroxyacyl-CoA hydro-lyase (EC 4.2.1.17), encoded by Gbro_0491 or Gbro_0908 or Gbro_0929 or Gbro_1279 or Gbro_2737 or Gbro_3271 or Gbro_3826 or Gbro_3960 or Gbro_3981 or Gbro_4172 or Gbro_4173 or Gbro_4282 or Gbro_4503.
- FAD + cis-3,4-dehydroadipyl-CoA ⇌ FADH2 + 2,3-didehydroadipoyl-CoA in the intracellular. R06943 (EC 1.3.99.-), encoded by Gbro_4184.
- H2O + hexano-6-lactone + NADP(+) ⇌ H(+) + dioxygen + NADPH + cyclohexanone in the intracellular. Cyclohexanone,NADPH:oxygen oxidoreductase (6-hydroxylating 1,2-lactonizing) (EC 1.14.13.16, 1.14.13.22), encoded by MetaCyc_GHJF_1900_MONOMER.

Subsystem: Caprolactam degradation